A KEGG organism pathway
Organism: Methylacidiphilum caldifontis (Prokaryotes > Bacteria > Verrucomicrobiota > Methylacidiphilum) (part 4 of 5)
Projected from a reference pathway through KEGG orthologs, so not all of it need apply to this organism.

Reaction sequence 67 (genes listed for only part of it):
Step 3: dUTP <=> dUMP. Reaction R02100. No gene is listed for this step.
Step 4: dUMP <=> dTMP. dUMP + 5,10-Methylenetetrahydrofolate <=> Dihydrofolate + dTMP (R02101, EC 2.1.1.45). Catalysed by thymidylate synthase: IT6_06935.
Step 5: dTMP <=> dTDP. ATP + dTMP <=> ADP + dTDP (R02094, EC 2.7.4.9). Catalysed by dTMP kinase: tmk (IT6_09175).
Step 6: dTDP <=> dTTP. Reaction R02093. No gene is listed for this step.

Reaction sequence 68 (genes listed for only part of it):
Step 1: 5-(2-Hydroxyethyl)-4-methylthiazole <=> 4-Methyl-5-(2-phosphooxyethyl)thiazole. Reaction R04448. No gene is listed for this step.
Step 2: New starting compound: 4-Amino-5-hydroxymethyl-2-methylpyrimidine <=> 4-Amino-2-methyl-5-(phosphooxymethyl)pyrimidine. ATP + 4-Amino-5-hydroxymethyl-2-methylpyrimidine <=> ADP + 4-Amino-2-methyl-5-(phosphooxymethyl)pyrimidine (R03471, EC 2.7.1.49). Catalysed by hydroxymethylpyrimidine/phosphomethylpyrimidine kinase: thiD.
Step 3: 4-Amino-2-methyl-5-(phosphooxymethyl)pyrimidine <=> 4-Amino-5-hydroxymethyl-2-methylpyrimidine diphosphate. Reaction R04509 (thiD), as in step 7 of reaction sequence 48.
Step 4: 4-Amino-5-hydroxymethyl-2-methylpyrimidine diphosphate + 4-Methyl-5-(2-phosphooxyethyl)thiazole <=> Thiamin monophosphate. 4-Amino-5-hydroxymethyl-2-methylpyrimidine diphosphate + 4-Methyl-5-(2-phosphooxyethyl)thiazole <=> Diphosphate + Thiamin monophosphate (R03223, EC 2.5.1.3). Catalysed by thiamine-phosphate pyrophosphorylase: thiE.

Reaction sequence 69 (genes listed for only part of it):
Step 1: D-Fructose 6-phosphate <=> D-Mannose 6-phosphate. D-Mannose 6-phosphate <=> D-Fructose 6-phosphate (R00772, EC 5.3.1.8). Catalysed by mannose-6-phosphate isomerase: IT6_08445.
Step 2: D-Mannose 6-phosphate <=> D-Mannose 1-phosphate. Reaction R01818. No gene is listed for this step.
Step 3: D-Mannose 1-phosphate <=> GDP-mannose. GTP + D-Mannose 1-phosphate <=> Diphosphate + GDP-mannose (R00885, EC 2.7.7.13). Catalysed by mannose-1-phosphate guanylyltransferase: IT6_08490.
Step 4: GDP-mannose <=> GDP-4-dehydro-6-deoxy-D-mannose. Reaction R00888. No gene is listed for this step.
Step 5: GDP-4-dehydro-6-deoxy-D-mannose <=> GDP-4-amino-4,6-dideoxy-alpha-D-mannose. GDP-4-amino-4,6-dideoxy-alpha-D-mannose + 2-Oxoglutarate <=> GDP-4-dehydro-6-deoxy-D-mannose + L-Glutamate (R10460, EC 2.6.1.102). Catalysed by perosamine synthetase: IT6_04110.

Reaction sequence 70 (genes listed for only part of it):
Step 1: D-Fructose 6-phosphate <=> D-Glucosamine 6-phosphate. Reaction R00768 (glmS), as in step 1 of reaction sequence 28.
Step 2: D-Glucosamine 6-phosphate <=> D-Galactosamine 6-phosphate. Reaction R12220. No gene is listed for this step.
Step 3: D-Galactosamine 6-phosphate <=> alpha-D-Galactosamine 1-phosphate. Reaction R12221. No gene is listed for this step.
Step 4: alpha-D-Galactosamine 1-phosphate <=> N-Acetyl-alpha-D-galactosamine 1-phosphate. Acetyl-CoA + alpha-D-Galactosamine 1-phosphate <=> CoA + N-Acetyl-alpha-D-galactosamine 1-phosphate (R12242, EC 2.3.1.276). Catalysed by UDP-N-acetylglucosamine diphosphorylase / glucose-1-phosphate thymidylyltransferase / UDP-N-acetylgalactosamine diphosphorylase / glucosamine-1-phosphate N-acetyltransferase / galactosamine-1-phosphate N-acetyltransferase: IT6_01180.
Step 5: N-Acetyl-alpha-D-galactosamine 1-phosphate <=> UDP-N-acetyl-D-galactosamine. UTP + N-Acetyl-alpha-D-galactosamine 1-phosphate <=> Diphosphate + UDP-N-acetyl-D-galactosamine (R10183, EC 2.7.7.83). Catalysed by UDP-N-acetylglucosamine diphosphorylase / glucose-1-phosphate thymidylyltransferase / UDP-N-acetylgalactosamine diphosphorylase / glucosamine-1-phosphate N-acetyltransferase / galactosamine-1-phosphate N-acetyltransferase: IT6_01180.

Reaction sequence 71 (genes listed for only part of it):
Step 1: L-Methionine <=> S-Adenosyl-L-methionine. Orthophosphate + Diphosphate + S-Adenosyl-L-methionine <=> ATP + L-Methionine + H2O (R00177, EC 2.5.1.6). Catalysed by S-adenosylmethionine synthetase: IT6_03375.
Step 2: S-Adenosyl-L-methionine <=> S-Adenosyl-L-homocysteine. Reaction R04858. No gene is listed for this step.
Step 3: S-Adenosyl-L-homocysteine <=> L-Homocysteine. S-Adenosyl-L-homocysteine + H2O <=> Adenosine + L-Homocysteine (R00192, EC 3.13.2.1). Catalysed by adenosylhomocysteinase: IT6_03370.
Step 4: L-Serine + L-Homocysteine <=> L-Cystathionine. Reaction R01290. No gene is listed for this step.

Reaction sequence 72 (genes listed for only part of it):
Step 1: D-Galactose <=> alpha-D-Galactose. Reaction R10619. No gene is listed for this step.
Step 2: alpha-D-Galactose <=> alpha-D-Galactose 1-phosphate. Reaction R01092. No gene is listed for this step.
Step 3: alpha-D-Galactose 1-phosphate + UDP-glucose <=> UDP-alpha-D-galactose + D-Glucose 1-phosphate. UDP-glucose + alpha-D-Galactose 1-phosphate <=> D-Glucose 1-phosphate + UDP-alpha-D-galactose (R00955, EC 2.7.7.12). Catalysed by UDPglucose--hexose-1-phosphate uridylyltransferase: IT6_04470.
Step 4: UDP-alpha-D-galactose <=> UDP-glucose. UDP-glucose <=> UDP-alpha-D-galactose (R00291, EC 5.1.3.2). Catalysed by UDP-glucose 4-epimerase: galE (IT6_08225).

Reaction sequence 73:
Step 1: Starch <=> D-Glucose 1-phosphate. Starch + Orthophosphate <=> Amylose + D-Glucose 1-phosphate (R02111, EC 2.4.1.1). Catalysed by glycogen phosphorylase: glgP (IT6_02435), IT6_03435, glgP (IT6_07495); 4-alpha-glucanotransferase: IT6_01900; 4-alpha-glucanotransferase: IT6_00265, IT6_04480.
Step 2: D-Glucose 1-phosphate <=> D-Glucose 6-phosphate (R08639, EC 5.4.2.2). Catalysed by phosphoglucomutase: IT6_05195.

Reaction sequence 74 (genes listed for only part of it):
Step 1: Sedoheptulose 7-phosphate <=> D-glycero-alpha-D-manno-Heptose 7-phosphate (R09769, EC 5.3.1.28). Catalysed by D-sedoheptulose 7-phosphate isomerase: IT6_09160.
Step 2: D-glycero-alpha-D-manno-Heptose 7-phosphate <=> D-glycero-alpha-D-manno-Heptose 1,7-bisphosphate. Reaction R09770. No gene is listed for this step.
Step 3: D-glycero-alpha-D-manno-Heptose 1,7-bisphosphate <=> D-glycero-alpha-D-manno-Heptose 1-phosphate. D-glycero-alpha-D-manno-Heptose 1,7-bisphosphate + H2O <=> D-glycero-alpha-D-manno-Heptose 1-phosphate + Orthophosphate (R09771, EC 3.1.3.83). Catalysed by D-glycero-D-manno-heptose 1,7-bisphosphate phosphatase: IT6_01830.
Step 4: D-glycero-alpha-D-manno-Heptose 1-phosphate <=> GDP-D-glycero-alpha-D-manno-heptose. Reaction R09772. No gene is listed for this step.

Further reactions:
  2-Oxoglutarate + Acetyl-CoA <=> (R)-2-Hydroxybutane-1,2,4-tricarboxylate. Acetyl-CoA + H2O + 2-Oxoglutarate <=> (R)-2-Hydroxybutane-1,2,4-tricarboxylate + CoA (R00271, EC 2.3.3.14). Catalysed by homocitrate synthase NifV: IT6_04235.
  2-Oxoglutarate <=> L-Glutamate. L-Glutamate + NADP+ + H2O <=> 2-Oxoglutarate + Ammonia + NADPH + H+ (R00248, EC 1.4.1.3). Catalysed by glutamate dehydrogenase (NAD(P)+): IT6_08675.
  5'-Methylthioadenosine <=> 5-Methylthio-D-ribose. 5'-Methylthioadenosine + H2O <=> Adenine + 5-Methylthio-D-ribose (R01401, EC 3.2.2.9). Catalysed by adenosylhomocysteine nucleosidase: IT6_08025.
  5'-Methylthioadenosine <=> S-Methyl-5-thio-D-ribose 1-phosphate. 5'-Methylthioadenosine + Orthophosphate <=> Adenine + S-Methyl-5-thio-D-ribose 1-phosphate (R01402, EC 2.4.2.28). Catalysed by purine-nucleoside/S-methyl-5'-thioadenosine phosphorylase / adenosine deaminase: IT6_04635.
  Uroporphyrinogen III <=> Precorrin 2. 2 S-Adenosyl-L-methionine + Uroporphyrinogen III <=> 2 S-Adenosyl-L-homocysteine + Precorrin 2 (R03194, EC 2.1.1.107). Catalysed by uroporphyrinogen III methyltransferase / synthase: cobA.
  Sirohydrochlorin <=> Cobalt-sirohydrochlorin. Sirohydrochlorin + Cobalt ion <=> Cobalt-sirohydrochlorin + 2 H+ (R05807, EC 4.99.1.3). Catalysed by sirohydrochlorin cobaltochelatase: IT6_07605.
  trans-Anhydromevalonate 5-phosphate <=> Isopentenyl phosphate. trans-Anhydromevalonate 5-phosphate <=> Isopentenyl phosphate + CO2 (R12895, EC 4.1.1.126). Catalysed by flavin prenyltransferase: IT6_04380.
  5-Aminopentanoate <=> 5-Oxopentanoate. 5-Aminopentanoate + 2-Oxoglutarate <=> 5-Oxopentanoate + L-Glutamate (R02274, EC 2.6.1.48). Catalysed by 4-aminobutyrate aminotransferase / (S)-3-amino-2-methylpropionate transaminase / 5-aminovalerate transaminase: IT6_01635.
  5-Oxopentanoate <=> Glutarate. 5-Oxopentanoate + NAD+ + H2O <=> Glutarate + NADH + H+ (R02401, EC 1.2.1.20). Catalysed by succinate-semialdehyde dehydrogenase / glutarate-semialdehyde dehydrogenase: IT6_08795.
  (S)-2-Hydroxyglutarate <=> 2-Oxoglutarate. (S)-2-Hydroxyglutarate + Quinone <=> 2-Oxoglutarate + Hydroquinone (R12217, EC 1.1.5.13). Catalysed by (S)-2-hydroxyglutarate dehydrogenase: lhgO (IT6_03955).
  Guanosine <=> alpha-D-Ribose 1-phosphate. Guanosine + Orthophosphate <=> Guanine + alpha-D-Ribose 1-phosphate (R02147, EC 2.4.2.1). Catalysed by purine-nucleoside/S-methyl-5'-thioadenosine phosphorylase / adenosine deaminase: IT6_04635.
  Demethylmenaquinol <=> Menaquinol. Demethylmenaquinol + S-Adenosyl-L-methionine <=> Menaquinol + S-Adenosyl-L-homocysteine (R09736, EC 2.1.1.163). Catalysed by demethylmenaquinone methyltransferase / 2-methoxy-6-polyprenyl-1,4-benzoquinol methylase: IT6_01135.
  4-Hydroxybenzoate + all-trans-Polyprenyl diphosphate <=> 4-Hydroxy-3-polyprenylbenzoate. all-trans-Polyprenyl diphosphate + 4-Hydroxybenzoate <=> 4-Hydroxy-3-polyprenylbenzoate + Diphosphate (R05000, EC 2.5.1.39). Catalysed by 4-hydroxybenzoate polyprenyltransferase: IT6_04375.
  4-Hydroxy-3-polyprenylbenzoate <=> 2-Polyprenylphenol. 2-Polyprenylphenol + CO2 <=> 4-Hydroxy-3-polyprenylbenzoate (R04985, EC 4.1.1.98). Catalysed by 4-hydroxy-3-polyprenylbenzoate decarboxylase: IT6_04065; flavin prenyltransferase: IT6_04380.
  2-Methoxy-6-all-trans-polyprenyl-1,4-benzoquinol <=> 5-Methoxy-2-methyl-3-(all-trans-polyprenyl)benzene-1,4-diol. S-Adenosyl-L-methionine + 2-Methoxy-6-all-trans-polyprenyl-1,4-benzoquinol <=> S-Adenosyl-L-homocysteine + 5-Methoxy-2-methyl-3-(all-trans-polyprenyl)benzene-1,4-diol (R09737, EC 2.1.1.201). Catalysed by demethylmenaquinone methyltransferase / 2-methoxy-6-polyprenyl-1,4-benzoquinol methylase: IT6_01135.
  trans-Cinnamate <=> cis-3-(3-Carboxyethenyl)-3,5-cyclohexadiene-1,2-diol. trans-Cinnamate + Oxygen + NADH + H+ <=> cis-3-(3-Carboxyethenyl)-3,5-cyclohexadiene-1,2-diol + NAD+ (R06783, EC 1.14.12.19). Catalysed by 3-phenylpropionate/trans-cinnamate dioxygenase ferredoxin reductase component: IT6_00425; 3-phenylpropionate/trans-cinnamate dioxygenase ferredoxin component: IT6_06380.
  Fe-coproporphyrin III <=> Heme. Fe-coproporphyrin III + 2 Hydrogen peroxide <=> Heme + 2 CO2 + 4 H2O (R11522, EC 1.3.98.5). Catalysed by hydrogen peroxide-dependent heme synthase: IT6_02050.
  L-Leucine <=> 4-Methyl-2-oxopentanoate. L-Leucine + 2-Oxoglutarate <=> 4-Methyl-2-oxopentanoate + L-Glutamate (R01090, EC 2.6.1.42). Catalysed by branched-chain amino acid aminotransferase: ilvE.
  GDP-mannose <=> GDP-L-galactose (R00889, EC 5.1.3.18). Catalysed by GDP-D-mannose 3', 5'-epimerase: IT6_05605.
  Anthraniloyl-CoA <=> 2-Methylquinolin-4-ol. Anthraniloyl-CoA + 2 Malonyl-CoA <=> 2-Methylquinolin-4-ol + 3 CO2 + 3 CoA (R12049, EC 2.3.1.-). Catalysed by acyl carrier protein: IT6_08155.
  Indoleglycerol phosphate <=> Indole. Indoleglycerol phosphate <=> Indole + D-Glyceraldehyde 3-phosphate (R02340, EC 4.2.1.20). Catalysed by tryptophan synthase alpha chain: IT6_05780; tryptophan synthase beta chain: trpB.
  Acetate <=> Acetyl phosphate. ATP + Acetate <=> ADP + Acetyl phosphate (R00315, EC 2.7.2.1). Catalysed by acetate kinase: IT6_07660.
  Acetate <=> Acetyl-CoA. ATP + Acetate + CoA <=> AMP + Diphosphate + Acetyl-CoA (R00235, EC 6.2.1.1). Catalysed by acetyl-CoA synthetase: acs (IT6_07130).
  5,10-Methylenetetrahydrofolate <=> 5-Methyltetrahydrofolate. 5-Methyltetrahydrofolate + NAD+ <=> 5,10-Methylenetetrahydrofolate + NADH + H+ (R07168, EC 1.5.1.54). Catalysed by methionine synthase / methylenetetrahydrofolate reductase (NADH): IT6_09245.
  3-Amino-2-oxopropyl phosphate <=> Pyridoxine phosphate. 3-Amino-2-oxopropyl phosphate + 1-Deoxy-D-xylulose 5-phosphate <=> Pyridoxine phosphate + Orthophosphate + 2 H2O (R05838, EC 2.6.99.2). Catalysed by pyridoxine 5-phosphate synthase: IT6_02840.
  Pyridoxine phosphate <=> Pyridoxal phosphate. Pyridoxine phosphate + Oxygen <=> Hydrogen peroxide + Pyridoxal phosphate (R00278, EC 1.4.3.5). Catalysed by pyridoxamine 5'-phosphate oxidase: pdxH (IT6_01040).
  Adenosine <=> Inosine. Adenosine + H2O <=> Inosine + Ammonia (R01560, EC 3.5.4.4). Catalysed by adenosine deaminase: IT6_02705; purine-nucleoside/S-methyl-5'-thioadenosine phosphorylase / adenosine deaminase: IT6_04635.
  Inosine <=> Hypoxanthine. Inosine + Orthophosphate <=> Hypoxanthine + alpha-D-Ribose 1-phosphate (R01863, EC 2.4.2.1). Catalysed by purine-nucleoside/S-methyl-5'-thioadenosine phosphorylase / adenosine deaminase: IT6_04635.
  S-Adenosyl-L-homocysteine <=> S-Ribosyl-L-homocysteine. S-Adenosyl-L-homocysteine + H2O <=> S-Ribosyl-L-homocysteine + Adenine (R00194, EC 3.2.2.9). Catalysed by adenosylhomocysteine nucleosidase: IT6_08025.
  7,8-Dihydroneopterin 3'-triphosphate <=> 6-Pyruvoyltetrahydropterin. 7,8-Dihydroneopterin 3'-triphosphate <=> 6-Pyruvoyltetrahydropterin + Triphosphate (R04286, EC 4.2.3.12). Catalysed by 6-pyruvoyltetrahydropterin/6-carboxytetrahydropterin synthase: queD.
  UDP-N-acetyl-alpha-D-glucosamine <=> UDP-N-acetyl-3-(1-carboxyvinyl)-D-glucosamine. Phosphoenolpyruvate + UDP-N-acetyl-alpha-D-glucosamine <=> UDP-N-acetyl-3-(1-carboxyvinyl)-D-glucosamine + Orthophosphate (R00660, EC 2.5.1.7). Catalysed by UDP-N-acetylglucosamine 1-carboxyvinyltransferase: murA (IT6_08130).
  Ammonia <=> L-Glutamine. ATP + L-Glutamate + Ammonia <=> ADP + Orthophosphate + L-Glutamine (R00253, EC 6.3.1.2). Catalysed by glutamine synthetase: glnA (IT6_00820).
  (2R)-3-Sulfolactate <=> 3-Sulfopyruvate. (2R)-3-Sulfolactate + NAD+ <=> 3-Sulfopyruvate + NADH + H+ (R07136, EC 1.1.1.37). Catalysed by malate dehydrogenase: mdh.
  8-Demethyl-8-(2,3-di-O-methyl-alpha-L-rhamnosyl)tetracenomycin C <=> 8-Demethyl-8-(2,3,4-tri-O-methyl-alpha-L-rhamnosyl)tetracenomycin C. S-Adenosyl-L-methionine + 8-Demethyl-8-(2,3-di-O-methyl-alpha-L-rhamnosyl)tetracenomycin C <=> S-Adenosyl-L-homocysteine + 8-Demethyl-8-(2,3,4-tri-O-methyl-alpha-L-rhamnosyl)tetracenomycin C (R10958, EC 2.1.1.307). Catalysed by 8-demethyl-8-(2,3-dimethoxy-alpha-L-rhamnosyl)tetracenomycin-C 4'-O-methyltransferase: IT6_08585.
  8-Amino-7-(carboxyamino)nonanoate <=> Dethiobiotin. 8-Amino-7-(carboxyamino)nonanoate + ATP <=> Dethiobiotin + ADP + Orthophosphate (R12934, EC 6.3.3.3). Catalysed by dethiobiotin synthetase: bioD.
  D-Glucose 1-phosphate <=> CDP-glucose. CTP + D-Glucose 1-phosphate <=> Diphosphate + CDP-glucose (R00956, EC 2.7.7.33). Catalysed by glucose-1-phosphate cytidylyltransferase: IT6_03975.
  1D-myo-Inositol 3-phosphate <=> myo-Inositol. 1D-myo-Inositol 3-phosphate + H2O <=> myo-Inositol + Orthophosphate (R01187, EC 3.1.3.25). Catalysed by myo-inositol-1(or 4)-monophosphatase: IT6_05905.
  L-Arginine <=> Agmatine. L-Arginine <=> Agmatine + CO2 (R00566, EC 4.1.1.19). Catalysed by arginine decarboxylase: speA (IT6_05120).
  1-Acyl-sn-glycerol 3-phosphate <=> Phosphatidate. Phosphatidate + CoA <=> 1-Acyl-sn-glycerol 3-phosphate + Acyl-CoA (R02241, EC 2.3.1.51). Catalysed by 1-acyl-sn-glycerol-3-phosphate acyltransferase: IT6_01445, IT6_09745.
  3-Phospho-D-glycerate <=> 3-Phosphonooxypyruvate. 3-Phospho-D-glycerate + NAD+ <=> 3-Phosphonooxypyruvate + NADH + H+ (R01513, EC 1.1.1.95). Catalysed by D-3-phosphoglycerate dehydrogenase / 2-oxoglutarate reductase: IT6_00570.
  Prephenate <=> Phenylpyruvate. Prephenate <=> Phenylpyruvate + H2O + CO2 (R01373, EC 4.2.1.51). Catalysed by chorismate mutase / prephenate dehydratase: IT6_01820.
  Phenylpyruvate <=> L-Phenylalanine. L-Phenylalanine + 2-Oxoglutarate <=> Phenylpyruvate + L-Glutamate (R00694, EC 2.6.1.1, 2.6.1.9). Catalysed by aspartate aminotransferase: IT6_00145; histidinol-phosphate aminotransferase: IT6_07265.
  alpha-D-Glucose 6-phosphate <=> D-Glucose 1-phosphate. D-Glucose 1-phosphate <=> alpha-D-Glucose 6-phosphate (R00959, EC 5.4.2.2). Catalysed by phosphoglucomutase: IT6_05195.
  L-Arogenate <=> L-Phenylalanine. L-Arogenate <=> L-Phenylalanine + H2O + CO2 (R00691, EC 4.2.1.51). Catalysed by chorismate mutase / prephenate dehydratase: IT6_01820.
  D-Arginine <=> 5-Guanidino-2-oxopentanoate. D-Arginine + Acceptor + H2O <=> 5-Guanidino-2-oxopentanoate + Ammonia + Reduced acceptor (R11018, EC 1.4.99.6). Catalysed by D-arginine dehydrogenase: IT6_08480.
  GDP-4-dehydro-6-deoxy-D-mannose <=> GDP-L-fucose. GDP-L-fucose + NADP+ <=> GDP-4-dehydro-6-deoxy-D-mannose + NADPH + H+ (R05692, EC 1.1.1.271). Catalysed by GDP-L-fucose synthase: IT6_05605.
  Ubiquinone + NADH + H+ => Ubiquinol + NAD+. Ubiquinone + NADH + H+ + 4 H+ <=> Ubiquinol + NAD+ + 4 H+ (R11945, EC 7.1.1.2). Catalysed by NADH-quinone oxidoreductase subunit A: IT6_05870; NADH-quinone oxidoreductase subunit B: nuoB (IT6_07275); NADH-quinone oxidoreductase subunit C: IT6_07280; NADH-quinone oxidoreductase subunit D: nuoD (IT6_07285); NADH-quinone oxidoreductase subunit E: IT6_07290; NADH-quinone oxidoreductase subunit F: nuoF (IT6_07295); NADH-quinone oxidoreductase subunit G: IT6_07300; NADH-quinone oxidoreductase subunit H: IT6_07305; NADH-quinone oxidoreductase subunit I: IT6_05560; NADH-quinone oxidoreductase subunit J: IT6_05555; NADH-quinone oxidoreductase subunit K: nuoK (IT6_05550); NADH-quinone oxidoreductase subunit L: nuoL (IT6_05545); NADH-quinone oxidoreductase subunit M: IT6_05540; NADH-quinone oxidoreductase subunit N: IT6_05535.
  D-Ribose 5-phosphate <=> 5-Phospho-alpha-D-ribose 1-diphosphate. ATP + D-Ribose 5-phosphate <=> AMP + 5-Phospho-alpha-D-ribose 1-diphosphate (R01049, EC 2.7.6.1). Catalysed by ribose-phosphate pyrophosphokinase: IT6_03395.
  2-Oxoadipate <=> Glutaryl-CoA. 2-Oxoadipate + CoA + NAD+ <=> Glutaryl-CoA + CO2 + NADH + H+ (R01933, EC 1.2.1.-). Catalysed by dihydrolipoyl dehydrogenase: IT6_00830, lpdA; 2-oxoglutarate dehydrogenase E2 component (dihydrolipoamide succinyltransferase): odhB.
  6-Deoxy-6-sulfo-D-fructose <=> 6-Deoxy-6-sulfo-D-fructose 1-phosphate. ATP + 6-Deoxy-6-sulfo-D-fructose <=> ADP + 6-Deoxy-6-sulfo-D-fructose 1-phosphate (R10970, EC 2.7.1.184). Catalysed by sulfofructose kinase: IT6_04965.
  Malonyl-[acyl-carrier protein] + Hexadecanoyl-[acp] <=> 3-Oxostearoyl-[acp]. Hexadecanoyl-[acp] + Malonyl-[acyl-carrier protein] <=> 3-Oxostearoyl-[acp] + Acyl-carrier protein + CO2 (R07762, EC 2.3.1.179). Catalysed by 3-oxoacyl-[acyl-carrier-protein] synthase II: fabF.
  3-Oxostearoyl-[acp] <=> (3R)-3-Hydroxyoctadecanoyl-[acyl-carrier protein]. 3-Oxostearoyl-[acp] + NADPH + H+ <=> (3R)-3-Hydroxyoctadecanoyl-[acyl-carrier protein] + NADP+ (R07763, EC 1.1.1.100). Catalysed by 3-oxoacyl-[acyl-carrier protein] reductase: IT6_03015, fabG.
  (2E)-Octadecenoyl-[acp] <=> Octadecanoyl-[acyl-carrier protein]. (2E)-Octadecenoyl-[acp] + NADH + H+ <=> Octadecanoyl-[acyl-carrier protein] + NAD+ (R07765, EC 1.3.1.9). Catalysed by enoyl-[acyl-carrier protein] reductase I: IT6_09195.
  Retinol <=> Retinal. Retinol + NAD+ <=> Retinal + NADH + H+ (R02124, EC 1.1.1.1). Catalysed by alcohol dehydrogenase, propanol-preferring: IT6_07540, IT6_08300.
  CoA <=> Acyl-carrier protein. CoA + Apo-[acyl-carrier protein] <=> Adenosine 3',5'-bisphosphate + Acyl-carrier protein (R01625, EC 2.7.8.7). Catalysed by holo-[acyl-carrier protein] synthase: acpS (IT6_02845).
  Pantetheine 4'-phosphate <=> Dephospho-CoA. Dephospho-CoA + H2O <=> Pantetheine 4'-phosphate + AMP (R03036, EC 3.6.1.9). Catalysed by nucleoside triphosphate diphosphatase: mazG (IT6_09755).
  3-Oxopropanoate <=> beta-Alanine. beta-Alanine + 2-Oxoglutarate <=> 3-Oxopropanoate + L-Glutamate (R00908, EC 2.6.1.19). Catalysed by 4-aminobutyrate aminotransferase / (S)-3-amino-2-methylpropionate transaminase / 5-aminovalerate transaminase: IT6_01635.
  2,5-Dichloro-4-oxohex-2-enedioate <=> 2,5-Dichloro-carboxymethylenebut-2-en-4-olide. 2,5-Dichloro-carboxymethylenebut-2-en-4-olide + H2O <=> 2,5-Dichloro-4-oxohex-2-enedioate (R06835, EC 3.1.1.45). Catalysed by carboxymethylenebutenolidase: IT6_08680.
  L-Glutamate <=> L-Glutamine. L-Glutamine + H2O <=> L-Glutamate + Ammonia (R00256, EC 3.5.1.2, 6.3.5.5). Catalysed by carbamoyl-phosphate synthase large subunit: carB; carbamoyl-phosphate synthase small subunit: carA; phosphoribosylformylglycinamidine synthase subunit PurQ / glutaminase: purQ.
  L-Glutamate <=> (S)-1-Pyrroline-5-carboxylate. (S)-1-Pyrroline-5-carboxylate + NAD+ + 2 H2O <=> L-Glutamate + NADH + H+ (R00707, EC 1.2.1.88). Catalysed by RHH-type transcriptional regulator, proline utilization regulon repressor / proline dehydrogenase / delta 1-pyrroline-5-carboxylate dehydrogenase: putA.
  2-Oxoglutarate <=> L-Glutamate. L-Glutamate + NAD+ + H2O <=> 2-Oxoglutarate + Ammonia + NADH + H+ (R00243, EC 1.4.1.3). Catalysed by glutamate dehydrogenase (NAD(P)+): IT6_08675.
  (4R)-4-Hydroxy-2-oxoglutarate <=> L-erythro-4-Hydroxyglutamate. L-erythro-4-Hydroxyglutamate + 2-Oxoglutarate <=> (4R)-4-Hydroxy-2-oxoglutarate + L-Glutamate (R05052, EC 2.6.1.1). Catalysed by aspartate aminotransferase: IT6_00145.
  L-erythro-4-Hydroxyglutamate <=> L-1-Pyrroline-3-hydroxy-5-carboxylate. L-1-Pyrroline-3-hydroxy-5-carboxylate + NAD+ + 2 H2O <=> L-erythro-4-Hydroxyglutamate + NADH + H+ (R04444, EC 1.2.1.88). Catalysed by RHH-type transcriptional regulator, proline utilization regulon repressor / proline dehydrogenase / delta 1-pyrroline-5-carboxylate dehydrogenase: putA.
  L-erythro-4-Hydroxyglutamate <=> L-1-Pyrroline-3-hydroxy-5-carboxylate. L-1-Pyrroline-3-hydroxy-5-carboxylate + NADP+ + 2 H2O <=> L-erythro-4-Hydroxyglutamate + NADPH + H+ (R04445, EC 1.2.1.88). Catalysed by RHH-type transcriptional regulator, proline utilization regulon repressor / proline dehydrogenase / delta 1-pyrroline-5-carboxylate dehydrogenase: putA.
  L-erythro-4-Hydroxyglutamate <=> L-4-Hydroxyglutamate semialdehyde. L-erythro-4-Hydroxyglutamate + NADH + H+ <=> L-4-Hydroxyglutamate semialdehyde + NAD+ + H2O (R05051, EC 1.2.1.88). Catalysed by RHH-type transcriptional regulator, proline utilization regulon repressor / proline dehydrogenase / delta 1-pyrroline-5-carboxylate dehydrogenase: putA.
  Glyoxylate <=> Glycolate. Glycolate + Acceptor <=> Glyoxylate + Reduced acceptor (R00476, EC 1.1.99.14). Catalysed by glycolate dehydrogenase FAD-linked subunit: IT6_02125, IT6_08400, IT6_09375; glycolate dehydrogenase FAD-binding subunit: glcE; glycolate dehydrogenase iron-sulfur subunit: glcF, IT6_09370.
  L-Serine + Glyoxylate <=> Glycine + Hydroxypyruvate. L-Serine + Pyruvate <=> Hydroxypyruvate + L-Alanine (R00585, EC 2.6.1.51). Catalysed by alanine-glyoxylate transaminase / serine-glyoxylate transaminase / serine-pyruvate transaminase: IT6_00255.
  Glycine <=> L-2-Amino-3-oxobutanoic acid. Acetyl-CoA + Glycine <=> CoA + L-2-Amino-3-oxobutanoic acid (R00371, EC 2.3.1.29). Catalysed by glycine C-acetyltransferase: IT6_10120.
  Acetate <=> Acetyl adenylate. ATP + Acetate <=> Diphosphate + Acetyl adenylate (R00316, EC 6.2.1.1). Catalysed by acetyl-CoA synthetase: acs.
  Acetyl adenylate <=> Acetyl-CoA. Acetyl adenylate + CoA <=> AMP + Acetyl-CoA (R00236, EC 6.2.1.1). Catalysed by acetyl-CoA synthetase: acs.
  alpha-D-Ribose 1,2-cyclic phosphate 5-phosphate <=> D-Ribose 1,5-bisphosphate. alpha-D-Ribose 1,2-cyclic phosphate 5-phosphate + H2O <=> D-Ribose 1,5-bisphosphate (R10205, EC 3.1.4.55). Catalysed by phosphoribosyl 1,2-cyclic phosphate phosphodiesterase: IT6_05690.
  Acetyl phosphate <=> Acetate. Acetyl phosphate + H2O <=> Acetate + Orthophosphate (R00317, EC 3.6.1.7). Catalysed by acylphosphatase: IT6_08730.
  L-Cysteate <=> 3-Sulfopyruvate. L-Cysteate + 2-Oxoglutarate <=> 3-Sulfopyruvate + L-Glutamate (R02433, EC 2.6.1.1). Catalysed by aspartate aminotransferase: IT6_00145.
  D-Alanine <=> D-Alanyl-D-alanine. ATP + 2 D-Alanine <=> ADP + Orthophosphate + D-Alanyl-D-alanine (R01150, EC 6.3.2.4). Catalysed by D-alanine-D-alanine ligase: IT6_10350.
  Pyruvate <=> Mercaptopyruvate. Mercaptopyruvate + Thioredoxin <=> Hydrogen sulfide + Pyruvate + Thioredoxin disulfide (R03105, EC 2.8.1.2). Catalysed by thiosulfate/3-mercaptopyruvate sulfurtransferase: IT6_01120, IT6_04135.
  3-Sulfinylpyruvate <=> 3-Sulfino-L-alanine. 3-Sulfino-L-alanine + 2-Oxoglutarate <=> 3-Sulfinylpyruvate + L-Glutamate (R02619, EC 2.6.1.1). Catalysed by aspartate aminotransferase: IT6_00145.
  L-Cysteine + [Enzyme]-cysteine <=> [Enzyme]-S-sulfanylcysteine. [Enzyme]-cysteine + L-Cysteine <=> [Enzyme]-S-sulfanylcysteine + L-Alanine (R07460, EC 2.8.1.7). Catalysed by cysteine desulfurase: IT6_00805, nifS (IT6_01790), IT6_02490, IT6_04145, IT6_06435.
  3-Sulfino-L-alanine <=> Hypotaurine. 3-Sulfino-L-alanine <=> Hypotaurine + CO2 (R02466, EC 4.1.1.15). Catalysed by glutamate decarboxylase: IT6_06905.
  Taurine <=> L-Cysteate. L-Cysteate <=> Taurine + CO2 (R01682, EC 4.1.1.15). Catalysed by glutamate decarboxylase: IT6_06905.
  Mercaptopyruvate <=> L-Cysteine. L-Cysteine + 2-Oxoglutarate <=> Mercaptopyruvate + Glutamate (R00896, EC 2.6.1.1). Catalysed by aspartate aminotransferase: IT6_00145.
  Phosphoenolpyruvate <=> Pyruvate. Nucleoside triphosphate + Pyruvate <=> NDP + Phosphoenolpyruvate (R02320, EC 2.7.1.40). Catalysed by pyruvate kinase: IT6_06065, pyk.
  Oxaloacetate <=> L-Aspartate. L-Aspartate + H2O + Oxygen <=> Oxaloacetate + Ammonia + Hydrogen peroxide (R00357, EC 1.4.3.16). Catalysed by L-aspartate oxidase: nadB.
  2-Oxoglutarate <=> Succinyl-CoA. 2-Oxoglutarate + CoA + NAD+ <=> Succinyl-CoA + CO2 + NADH + H+ (R08549, EC 1.2.1.105). Catalysed by 2-oxoglutarate dehydrogenase E1 component: IT6_06745; dihydrolipoyl dehydrogenase: IT6_00830, lpdA; 2-oxoglutarate dehydrogenase E2 component (dihydrolipoamide succinyltransferase): odhB.
  D-Glutamate <=> D-Glutamine. D-Glutamine + H2O <=> D-Glutamate + Ammonia (R01579, EC 3.5.1.2). Catalysed by phosphoribosylformylglycinamidine synthase subunit PurQ / glutaminase: purQ.
  5'-Methylthioadenosine <=> 5'-S-Methyl-5'-thioinosine. 5'-Methylthioadenosine + H2O <=> 5'-S-Methyl-5'-thioinosine + Ammonia (R09660, EC 3.5.4.31). Catalysed by 5-methylthioadenosine/S-adenosylhomocysteine deaminase: IT6_10115.
  (S)-3-Hydroxyisobutyrate <=> (S)-Methylmalonate semialdehyde. (S)-3-Hydroxyisobutyrate + NAD+ <=> (S)-Methylmalonate semialdehyde + NADH + H+ (R05066, EC 1.1.1.31). Catalysed by 3-hydroxyisobutyrate dehydrogenase: IT6_01665, IT6_02790.
  (S)-Methylmalonate semialdehyde <=> L-3-Aminoisobutanoate. L-3-Aminoisobutanoate + 2-Oxoglutarate <=> (S)-Methylmalonate semialdehyde + L-Glutamate (R04188, EC 2.6.1.22). Catalysed by 4-aminobutyrate aminotransferase / (S)-3-amino-2-methylpropionate transaminase / 5-aminovalerate transaminase: IT6_01635.
  Phenylpyruvate <=> 2-Hydroxy-3-phenylpropenoate (R01378, EC 5.3.2.1). Catalysed by phenylpyruvate tautomerase: IT6_05985.
  Phenylacetic acid <=> Phenylacetaldehyde. Phenylacetaldehyde + NAD+ + H2O <=> Phenylacetic acid + NADH + H+ (R02536, EC 1.2.1.39). Catalysed by phenylacetaldehyde dehydrogenase: IT6_08345.
  3-(4-Hydroxyphenyl)pyruvate <=> 2-Hydroxy-3-(4-hydroxyphenyl)propenoate (R03342, EC 5.3.2.1). Catalysed by phenylpyruvate tautomerase: IT6_05985.
  4-Hydroxyphenylacetaldehyde <=> 4-Hydroxyphenylacetate. 4-Hydroxyphenylacetaldehyde + NAD+ + H2O <=> 4-Hydroxyphenylacetate + NADH + H+ (R02695, EC 1.2.1.39). Catalysed by phenylacetaldehyde dehydrogenase: IT6_08345.
  Mandelonitrile <=> Prunasin. Prunasin + H2O <=> Mandelonitrile + D-Glucose (R02558, EC 3.2.1.21). Catalysed by beta-glucosidase: bglX (IT6_07140).
  Prunasin <=> Amygdalin. Prunasin + D-Glucose <=> Amygdalin + H2O (R02985, EC 3.2.1.21). Catalysed by beta-glucosidase: bglX.
  Quercetin <=> Isoquercitrin. Isoquercitrin + H2O <=> Quercetin + beta-D-Glucose (R13065, EC 3.2.1.21). Catalysed by beta-glucosidase: bglX.
  Itaconate <=> Itaconyl-CoA. ATP + Itaconate + CoA <=> ADP + Orthophosphate + Itaconyl-CoA (R02404, EC 6.2.1.5). Catalysed by succinyl-CoA synthetase alpha subunit: sucD; succinyl-CoA synthetase beta subunit: sucC.
  D-Fructose 1,6-bisphosphate <=> 6-Deoxy-5-ketofructose 1-phosphate. Methylglyoxal + D-Fructose 1,6-bisphosphate <=> D-Glyceraldehyde 3-phosphate + 6-Deoxy-5-ketofructose 1-phosphate (R10049, EC 2.2.1.11). Catalysed by fructose-bisphosphate aldolase / 6-deoxy-5-ketofructose 1-phosphate synthase: IT6_05205.
  D-Fructose 6-phosphate <=> D-Fructose 1,6-bisphosphate. Diphosphate + D-Fructose 6-phosphate <=> Orthophosphate + D-Fructose 1,6-bisphosphate (R00764, EC 2.7.1.90). Catalysed by ATP-dependent phosphofructokinase / diphosphate-dependent phosphofructokinase: IT6_05175.
  GTP <=> GMP. GTP + H2O <=> GMP + Diphosphate (R00426, EC 3.6.1.9). Catalysed by nucleoside triphosphate diphosphatase: mazG.
  Guanosine 3'-diphosphate 5'-triphosphate <=> Guanosine 3',5'-bis(diphosphate). Guanosine 3'-diphosphate 5'-triphosphate + H2O <=> Guanosine 3',5'-bis(diphosphate) + Orthophosphate (R03409, EC 3.6.1.11, 3.6.1.40). Catalysed by exopolyphosphatase / guanosine-5'-triphosphate,3'-diphosphate pyrophosphatase: IT6_06910, IT6_07515.
  GDP <=> GTP. GTP + Pyruvate <=> GDP + Phosphoenolpyruvate (R00430, EC 2.7.1.40). Catalysed by pyruvate kinase: IT6_06065, pyk.
  Guanine <=> GMP. GMP + Diphosphate <=> Guanine + 5-Phospho-alpha-D-ribose 1-diphosphate (R01229, EC 2.4.2.8). Catalysed by hypoxanthine phosphoribosyltransferase: hpt (IT6_09135).
  Xanthine <=> Xanthosine 5'-phosphate. Xanthosine 5'-phosphate + Diphosphate <=> Xanthine + 5-Phospho-alpha-D-ribose 1-diphosphate (R02142, EC 2.4.2.8). Catalysed by hypoxanthine phosphoribosyltransferase: hpt.
  dGTP <=> dGMP. dGTP + H2O <=> dGMP + Diphosphate (R01855, EC 3.6.1.-). Catalysed by XTP/dITP diphosphohydrolase: IT6_01175.
  GTP <=> dGTP. GTP + Formate <=> dGTP + CO2 + H2O (R11633, EC 1.1.98.6). Catalysed by ribonucleoside-triphosphate reductase (formate): IT6_03565.
  Folinic acid <=> 5,10-Methenyltetrahydrofolate. ATP + Folinic acid + H+ <=> ADP + Orthophosphate + 5,10-Methenyltetrahydrofolate (R02301, EC 6.3.3.2). Catalysed by 5-formyltetrahydrofolate cyclo-ligase: IT6_03020.
  Tetrahydrofolate <=> 10-Formyltetrahydrofolate. L-Methionyl-tRNA + 10-Formyltetrahydrofolate <=> Tetrahydrofolate + N-Formylmethionyl-tRNA (R03940, EC 2.1.2.9). Catalysed by methionyl-tRNA formyltransferase: IT6_07110.
  Tetrahydrofolate <=> 5,10-Methenyltetrahydrofolate. 5'-Phosphoribosylglycinamide + 5,10-Methenyltetrahydrofolate + H2O <=> 5'-Phosphoribosyl-N-formylglycinamide + Tetrahydrofolate (R04326, EC 2.1.2.2). Catalysed by phosphoribosylglycinamide formyltransferase 1: IT6_02415.
  Methanethiol <=> Hydrogen sulfide. Methanethiol + Oxygen + H2O <=> Hydrogen sulfide + Formaldehyde + Hydrogen peroxide (R01851, EC 1.8.3.4). Catalysed by methanethiol oxidase: IT6_03680.
  Thiosulfate <=> Sulfite. Thiosulfate + Cyanide ion <=> Sulfite + Thiocyanate (R01931, EC 2.8.1.1). Catalysed by thiosulfate/3-mercaptopyruvate sulfurtransferase: IT6_01120, IT6_04135.
  Sulfite <=> Sulfate. Sulfite + H2O + 2 Ferricytochrome c <=> Sulfate + 2 Ferrocytochrome c + 2 H+ (R00528, EC 1.8.2.1). Catalysed by sulfite dehydrogenase (cytochrome) subunit A: IT6_03360.
  Adenylyl sulfate <=> P1,P4-Bis(5'-adenosyl)tetraphosphate. Adenylyl sulfate + ATP <=> Sulfate + P1,P4-Bis(5'-adenosyl)tetraphosphate (R01618, EC 2.7.7.53). Catalysed by ATP adenylyltransferase: IT6_02300.
  Adenosine <=> Adenine. Adenosine + Orthophosphate <=> Adenine + alpha-D-Ribose 1-phosphate (R01561, EC 2.4.2.1). Catalysed by purine-nucleoside/S-methyl-5'-thioadenosine phosphorylase / adenosine deaminase: IT6_04635.
  AMP <=> Adenine. AMP + Diphosphate <=> Adenine + 5-Phospho-alpha-D-ribose 1-diphosphate (R00190, EC 2.4.2.7). Catalysed by adenine phosphoribosyltransferase: IT6_07345.
  P1,P4-Bis(5'-adenosyl)tetraphosphate <=> ADP. ADP + ATP <=> Orthophosphate + P1,P4-Bis(5'-adenosyl)tetraphosphate (R00126, EC 2.7.7.53). Catalysed by ATP adenylyltransferase: IT6_02300.
  ATP <=> AMP. ATP + H2O <=> AMP + Diphosphate (R00087, EC 3.6.1.9). Catalysed by nucleoside triphosphate diphosphatase: mazG.
  dATP <=> dADP. dATP + Pyruvate <=> dADP + Phosphoenolpyruvate (R01138, EC 2.7.1.40). Catalysed by pyruvate kinase: IT6_06065, pyk.
  dADP <=> dAMP. ATP + dAMP <=> ADP + dADP (R01547, EC 2.7.4.3). Catalysed by adenylate kinase: IT6_02285.
  Deoxyadenosine <=> Deoxyinosine. Deoxyadenosine + H2O <=> Deoxyinosine + Ammonia (R02556, EC 3.5.4.4). Catalysed by adenosine deaminase: IT6_02705.
  ATP <=> dATP. ATP + Formate <=> dATP + CO2 + H2O (R11634, EC 1.1.98.6). Catalysed by ribonucleoside-triphosphate reductase (formate): IT6_03565.
  1-(5'-Phosphoribosyl)-5-amino-4-imidazolecarboxamide <=> 5-Amino-4-imidazolecarboxyamide. 1-(5'-Phosphoribosyl)-5-amino-4-imidazolecarboxamide + Diphosphate <=> 5-Amino-4-imidazolecarboxyamide + 5-Phospho-alpha-D-ribose 1-diphosphate (R04378, EC 2.4.2.7). Catalysed by adenine phosphoribosyltransferase: IT6_07345.
  IMP <=> Hypoxanthine. IMP + Diphosphate <=> Hypoxanthine + 5-Phospho-alpha-D-ribose 1-diphosphate (R01132, EC 2.4.2.8). Catalysed by hypoxanthine phosphoribosyltransferase: hpt.
  Dimethylallyl diphosphate <=> tRNA containing 6-isopentenyladenosine. Dimethylallyl diphosphate + tRNA adenine <=> Diphosphate + tRNA containing 6-isopentenyladenosine (R01122, EC 2.5.1.75). Catalysed by tRNA dimethylallyltransferase: miaA (IT6_07330).
  D-Fructose 1-phosphate <=> Glycerone phosphate. D-Fructose 1-phosphate <=> Glycerone phosphate + D-Glyceraldehyde (R02568, EC 4.1.2.13). Catalysed by fructose-bisphosphate aldolase, class II: IT6_07600; fructose-bisphosphate aldolase / 6-deoxy-5-ketofructose 1-phosphate synthase: IT6_05205.
  D-Fructose 1-phosphate <=> 6-Deoxy-5-ketofructose 1-phosphate. Methylglyoxal + D-Fructose 1-phosphate <=> D-Glyceraldehyde + 6-Deoxy-5-ketofructose 1-phosphate (R10050, EC 2.2.1.11). Catalysed by fructose-bisphosphate aldolase / 6-deoxy-5-ketofructose 1-phosphate synthase: IT6_05205.

The pathway described above: Metabolic pathways - Methylacidiphilum caldifontis
KEGG pathway mcao01100
